Porphyrin and chlorophyll metabolism in Intrasporangium chromatireducens Q5-1
Subsystem of 584657.9 (emmamglass/ProbioticsAndWomensHealth), a genome-scale metabolic model of Intrasporangium chromatireducens Q5-1. It holds 47 reactions and 63 genes.
The model file names no subsystems; reactions are grouped by the subsystem or pathway that their identifiers have in BiGG, VMH, KEGG or MetaCyc, so a group may be only a fragment of its pathway.
Gene identifiers with a prefix, such as ica:Intca_0806, appear to be sequence matches in KEGG and can belong to other species.

1. S-Adenosyl-L-Methionine:1-Precorrin-6Y C5,15-Methyltransferase (C-12-Decarboxylating), EC 2.1.1.132
   Precorrin 6B + 2 S-Adenosyl-L-methionine <=> Precorrin 8 + 2 S-Adenosyl-homocysteine + CO2 + 2 H+  (cytosol)
   Genes: ica:Intca_0806

2. Precorrin 5 <=> Precorrin 6X, EC 2.1.1.152
   Precorrin 5 + H2O + S-Adenosyl-L-methionine <=> Precorrin 6A + S-Adenosyl-homocysteine + Acetate + 2 H+  (cytosol)
   Genes: ica:Intca_0799 or ica:Intca_0163 or mbry:B1812_16085

3. Uroporphyrinogen Methyltransferase, EC 2.1.1.107
   2 S-Adenosyl-L-methionine + UroporphyrinogenIII <=> 2 S-Adenosyl-homocysteine + H+ + Precorrin 2  (cytosol)
   Genes: ica:Intca_0084 or ica:Intca_0802 or bsau:DWV08_06850 or ica:Intca_0660

4. S-Adenosyl-L-Methionine:Cobalt-Precorrin-5B (C1)-Methyltransferase, EC 2.1.1.195
   Cobalt-precorrin 5B + S-Adenosyl-L-methionine <=> Cobalt-precorrin 6 + S-Adenosyl-homocysteine + H+  (cytosol)
   Genes: pth:PTH_0951 or fpa:FPR_29210 or fpra:CG447_11805

5. S-Adenosyl-L-methionine:precorrin-3B C17-methyltransferase, EC 2.1.1.131
   Precorrin 3B + S-Adenosyl-L-methionine <=> Precorrin 4 + S-Adenosyl-homocysteine + 2 H+  (cytosol)
   Genes: ica:Intca_0773

6. precorrin-3B C17-methyltransferase, EC 2.1.1.131
   Cobalt-precorrin 3 + S-Adenosyl-L-methionine <=> Cobalt-precorrin 4 + S-Adenosyl-homocysteine + H+  (cytosol)
   Genes: ica:Intca_0773

7. S-Adenosyl-L-methionine:precorrin-4 C20-methyltransferase, EC 2.1.1.130
   S-Adenosyl-L-methionine + Precorrin 2 <=> Precorrin 3A + S-Adenosyl-homocysteine + H+  (cytosol)
   Genes: ica:Intca_0773

8. S-adenosyl-L-methionine:cobalt-factor-II C20-methyltransferase, EC 2.1.1.151
   Cobalt-precorrin 2 + S-Adenosyl-L-methionine <=> Cobalt-factor III + S-Adenosyl-homocysteine + H+  (cytosol)
   Genes: ica:Intca_0773

9. S-adenosyl-L-methionine:precorrin-4 C11 methyltransferase, EC 2.1.1.133
   S-Adenosyl-L-methionine + Precorrin 4 <=> Precorrin 5 + S-Adenosyl-homocysteine + H+  (cytosol)
   Genes: ica:Intca_0807

10. Precorrin-4 C11-Methyltransferase, EC 2.1.1.133
   S-Adenosyl-L-methionine + Cobalt-precorrin 4 <=> Cobalt-precorrin 5 + S-Adenosyl-homocysteine  (cytosol)
   Genes: ica:Intca_0807

11. precorrin-3A,NADH:oxygen oxidoreductase (20-hydroxylating), EC 1.14.13.83
   NADH + O2 + 2 H+ + Precorrin 3A <=> H2O + NAD + Precorrin 3B  (cytosol)
   Genes: ica:Intca_0797

12. precorrin-6A reductase, EC 1.3.1.54
   NADPH + 2 H+ + Cobalt-precorrin 6 <=> Cobalt-precorrin 6B + NADP  (cytosol)
   Genes: ica:Intca_0801

13. S-Adenosyl-L-methionine:uroporphyrin-III C-methyltransferase, EC 1.3.1.76
   Precorrin 2 + NAD <=> Sirohydrochlorin + NADH + 2 H+  (cytosol)
   Genes: ica:Intca_0084 or bsau:DWV08_06850

14. Sirohydrochlorin Ferrochelatase, EC 4.99.1.4
   Sirohydrochlorin + Fe2+ <=> Siroheme + 2 H+  (cytosol)
   Genes: ica:Intca_0084 or bsau:DWV08_06850

15. Anaerobic Cobalt Chelatase, EC 4.99.1.3
   Co2+ + Sirohydrochlorin <=> 2 H+ + Cobalt-precorrin 2  (cytosol)
   Genes: kal:KALB_1452

16. precorrin-6Y:NADP+ oxidoreductase, EC 1.3.1.54
   NADP + Precorrin 6B <=> Precorrin 6A + NADPH + H+  (cytosol)
   Genes: ica:Intca_0801

17. Precorrin 8X 11,12-methylmutase, EC 5.4.1.2, 5.4.99.61
   3 H+ + Precorrin 8 <=> Hydrogenobyrinate  (cytosol)
   Genes: ica:Intca_0774 or nsp:BMF81_01282

18. rxn06887, EC 6.3.5.9
   2 H2O + 2 ATP + 2 L-Glutamine + Hydrogenobyrinate <=> 2 ADP + 2 Phosphate + 2 L-Glutamate + 2 H+ + Hydrogenobyrinate diamide  (cytosol)
   Genes: ica:Intca_0803

19. adenosylcobyric acid synthase (glutamine-hydrolysing), EC 6.3.5.10
   4 H2O + 4 ATP + 4 L-Glutamine + Adenosyl cobyrinate diamide <=> Adenosylcobyric acid + 4 ADP + 4 Phosphate + 4 L-Glutamate + 4 H+  (cytosol)
   Genes: ica:Intca_0800

20. Cobyrinate:L-Glutamine Amido-Ligase (Adp-Forming), EC 6.3.5.11
   2 H2O + 2 ATP + 2 L-Glutamine + Cobyrinate <=> 2 ADP + 2 Phosphate + 2 L-Glutamate + 2 H+ + Cob(II)yrinate diamide  (cytosol)
   Genes: ica:Intca_0803

21. Hydrogenobyrinic-Acid-A,C-Diamide:Cobalt Cobalt-Ligase (Adp-Forming), EC 6.6.1.2
   Co2+ + Hydrogenobyrinate diamide + H2O + ATP <=> Cob(II)yrinate diamide + ADP + Phosphate + 5 H+  (cytosol)
   Genes: ica:Intca_0798

22. adenosylcobinamide amidohydrolase, EC 3.5.1.90
   1-Aminopropan-2-ol + Adenosylcobyric acid <=> Adenosyl cobinamide + H2O  (cytosol)
   Genes: sesp:BN6_28070

23. ATP:cobinamide Cobeta-adenosyltransferase, EC 2.5.1.17
   Cobinamide + ATP <=> Triphosphate + Adenosyl cobinamide  (cytosol)
   Genes: ica:Intca_2428 or ica:Intca_0804

24. ATP:cob(I)yrinic acid-a,c-diamide Cobeta-adenosyltransferase, EC 2.5.1.17
   Cob(I)yrinate diamide + ATP <=> Adenosyl cobyrinate diamide + Triphosphate  (cytosol)
   Genes: ica:Intca_2428 or ica:Intca_0804

25. Atp:Cob(I)Alamin Co-Beta-Adenosyltransferase, EC 2.5.1.17
   Cbl + ATP <=> Calomide + Triphosphate  (cytosol)
   Genes: ica:Intca_2428 or ica:Intca_0804

26. Cobs, EC 2.7.8.26
   alpha-Ribazole + Adenosylcobinamide-GDP <=> H+ + GMP + Calomide  (cytosol)
   Genes: ica:Intca_2012

27. rxn04413, EC 2.7.1.156
   GTP + Adenosyl cobinamide <=> Adenosyl cobinamide phosphate + GDP + H+  (cytosol)
   Genes: ica:Intca_2011

28. Adenosyl cobinamide phosphate guanyltransferase, EC 2.7.7.62
   GTP + Adenosyl cobinamide phosphate <=> Adenosylcobinamide-GDP + PPi  (cytosol)
   Genes: ica:Intca_2011

29. Adenosyl cobinamide kinase, EC 2.7.1.156
   Adenosyl cobinamide + ATP <=> Adenosyl cobinamide phosphate + ADP + H+  (cytosol)
   Genes: ica:Intca_2011

30. Adenosylcobinamide-Phosphate Synthase, EC 6.3.1.10
   (R)-1-Aminopropan-2-yl phosphate + ATP + Adenosylcobyric acid <=> ADP + Phosphate + H+ + Adenosyl cobinamide phosphate  (cytosol)
   Genes: mgg:MPLG2_3515

31. adenosylcobyric acid:(R)-1-aminopropan-2-ol ligase (ADP-forming), EC 6.3.1.10
   ATP + 1-Aminopropan-2-ol + Adenosylcobyric acid <=> ADP + Phosphate + H+ + Adenosyl cobinamide  (cytosol)
   Genes: mgg:MPLG2_3515

32. (S)-4-Amino-5-oxopentanoate 4,5-aminomutase, EC 5.4.3.8
   L-Glutamate1-semialdehyde <=> 5-Aminolevulinate  (cytosol)
   Genes: ica:Intca_0663 or apre:CNX65_15855 or nah:F5544_08375 or ami:Amir_3134 or snr:SNOUR_37845

33. 5-Aminolevulinate hydro-lyase(adding 5-aminolevulinate and, EC 4.2.1.24
   2 5-Aminolevulinate => 2 H2O + H+ + Porphobilinogen  (cytosol)
   Genes: ica:Intca_0661

34. (4-[2-carboxyethyl]-3-[carboxymethyl]pyrrol-2-yl)methyltransferase (hydrolysing), EC 2.5.1.61, 4.3.1.8
   4 Porphobilinogen + H2O => 4 NH3 + Hydroxymethylbilane  (cytosol)
   Genes: ica:Intca_0659

35. Hydroxymethylbilane hydro-lyase(cyclizing), EC 4.2.1.75
   Hydroxymethylbilane <=> UroporphyrinogenIII + H2O  (cytosol)
   Genes: ial:IALB_0540 or ica:Intca_0660

36. Uroporphyrinogen Iii Decarboxylase, EC 4.1.1.37
   4 H+ + UroporphyrinogenIII => 4 CO2 + CoproporphyrinogenIII  (cytosol)
   Genes: ica:Intca_1910

37. Coproporphyrinogen-Iii:S-Adenosyl-L-Methionine Oxidoreductase(Decarboxylating), EC 1.3.98.3, 1.3.99.22
   CoproporphyrinogenIII + 2 S-Adenosyl-L-methionine <=> 2 5'-Deoxyadenosine + 2 CO2 + 2 L-Methionine + ProtoporphyrinogenIX  (cytosol)
   Genes: sti:Sthe_2394

38. Protoporphyrinogen Oxidase (Ppox), EC 1.3.3.4
   2 ProtoporphyrinogenIX + 3 O2 <=> 2 Protoporphyrin + 6 H2O  (cytosol)
   Genes: ica:Intca_1907 or nal:B005_5372 or ica:Intca_2260

39. Magnesium-protoporphyrin IX chelatase, EC 6.6.1.1
   Mg + H2O + ATP + Protoporphyrin <=> Mg-protoporphyrin IX + ADP + Phosphate + 3 H+  (cytosol)
   Genes: ica:Intca_0805 or mtuh:I917_06755 or mkr:MKOR_16300 or mka:MK0192 or paut:Pdca_14000 or teh:GKE56_13885 or hnv:DDQ68_09685

40. FCLT, EC 4.99.1.1
   Fe2+ + Protoporphyrin <=> Heme + 2 H+  (cytosol)
   Genes: ica:Intca_1939 or pbo:PACID_28130

41. Heme O Biosynthesis, EC 2.5.1.-
   H2O + Heme + Farnesyldiphosphate <=> hemeO + PPi + H+  (cytosol)
   Genes: cmb:CSW64_18480 or celh:GXP71_06265 or ica:Intca_1695

42. CobT, EC 2.4.2.21
   Dimethylbenzimidazole + Nicotinate ribonucleotide <=> Niacin + alpha-Ribazole 5'-phosphate + H+  (cytosol)
   Genes: eke:EK0264_18105 or bpl:BURPS1106A_1037 or strf:ASR50_07385

43. alpha-ribazole 5-phosphate phosphatase, EC 3.1.3.73
   H2O + alpha-Ribazole 5'-phosphate => alpha-Ribazole + Phosphate  (cytosol)
   Genes: mit:OCO_46890 or mick:B1A86_00004680 or xyl:ET495_02230 or tsm:ASU32_15100 or ica:Intca_2049

44. RXN-10642, EC 4.1.1.37
   UroporphyrinogenI + 4 H+ => CoproporphyrinogenI + 4 CO2  (cytosol)
   Genes: ica:Intca_1910

45. Atp-Dependent Ferredoxin:Protochlorophyllide-A 7,8-Oxidoreductase, EC 1.18.-.-, 1.3.7.7
   Protochlorophyllide + H2O + ATP + H+ <=> Chlorophyllide + ADP + Phosphate  (cytosol)
   Genes: cli:Clim_2192

46. Ferroxidase, Iron Ii:Oxygen Oxidoreductase, EC 1.16.3.1
   O2 + 4 H+ + 4 Fe2+ <=> 4 fe3 + 2 H2O  (cytosol)
   Genes: ica:Intca_2999 or msd:MYSTI_00116

47. precorrin-8X methylmutase, EC 5.4.1.2, 5.4.99.60
   Cobalt-precorrin 8 <=> Cobyrinate + H+  (cytosol)
   Genes: ica:Intca_0774 or nsp:BMF81_01282

Genes: ica:Intca_1907, nal:B005_5372, ica:Intca_2260, ica:Intca_0806, sti:Sthe_2394, ica:Intca_0663, apre:CNX65_15855, nah:F5544_08375, ami:Amir_3134, snr:SNOUR_37845, ial:IALB_0540, ica:Intca_0660, eke:EK0264_18105, bpl:BURPS1106A_1037, strf:ASR50_07385, ica:Intca_0799, ica:Intca_0163, mbry:B1812_16085, sesp:BN6_28070, ica:Intca_0805, mtuh:I917_06755, mkr:MKOR_16300, mka:MK0192, paut:Pdca_14000, teh:GKE56_13885, hnv:DDQ68_09685, ica:Intca_1939, pbo:PACID_28130, cmb:CSW64_18480, celh:GXP71_06265, ica:Intca_1695, ica:Intca_1910, ica:Intca_0084, bsau:DWV08_06850, ica:Intca_0802, ica:Intca_0659, mit:OCO_46890, mick:B1A86_00004680, xyl:ET495_02230, tsm:ASU32_15100, ica:Intca_2049, ica:Intca_0798, ica:Intca_2428, ica:Intca_0804, pth:PTH_0951, fpa:FPR_29210, fpra:CG447_11805, ica:Intca_0773, cli:Clim_2192, ica:Intca_2011, ica:Intca_0800, kal:KALB_1452, ica:Intca_2999, msd:MYSTI_00116, ica:Intca_0661, mgg:MPLG2_3515, ica:Intca_0774, nsp:BMF81_01282, ica:Intca_0801, ica:Intca_0797, ica:Intca_0803, ica:Intca_0807, ica:Intca_2012